Fatty Acid Biosynthesis FASII in Pseudomonas aeruginosa PAO1
Subsystem of Pseudomonas aeruginosa PAO1 SEED model (binfalse/BiVeS-SBML), a genome-scale metabolic model of Pseudomonas aeruginosa PAO1. It holds 33 reactions and 15 genes.

- (R)-3-Hydroxydecanoyl-[acyl-carrier protein] <=> H2O + (2E)-Decenoyl-[acp] in the cytosol. (3R)-3-Hydroxybutanoyl-[acyl-carrier-protein] hydro-lyase (EC 2.3.1.85), encoded by (peg.1611) or (peg.3645).
- NADH + H+ + (2E)-Decenoyl-[acp] => NAD + Decanoyl-ACP in the cytosol. Decanoyl-[acyl-carrier protein]:malonyl-CoA (EC 1.3.1.9), encoded by peg.1807.
- H+ + Decanoyl-ACP + Malonyl-acyl-carrierprotein- => CO2 + 3-oxododecanoyl-acp + ACP in the cytosol. Decanoyl-[acyl-carrier protein]:malonyl-[acyl-carrier-protein] (EC 2.3.1.41), encoded by (peg.1610) or (peg.2965).
- NADP + D-3-Hydroxydodecanoyl-[acp] <=> NADPH + H+ + 3-oxododecanoyl-acp in the cytosol. (3R)-3-Hydroxydodecanoyl-[acyl-carrier-protein]:NADP+ oxidoreductase (EC 1.1.1.100), encoded by (peg.2967) or (peg.4784).
- H2O + ACP <=> Phosphopantetheine + apo-ACP in the cytosol. [Acyl-carrier-protein] 4'-pantetheine-phosphohydrolase (EC 3.1.4.14), encoded by peg.4353.
- CoA + apo-ACP <=> Adenosine 3-5-bisphosphate + ACP in the cytosol. CoA:apo-[acyl-carrier-protein] pantetheinephosphotransferase (EC 2.7.8.7), encoded by peg.1166.
- Malonyl-CoA + ACP <=> CoA + Malonyl-acyl-carrierprotein- in the cytosol. malonyl-ACP:[acyl-carrier-protein] transferase (EC 2.3.1.0), encoded by peg.2968.
- H+ + Butyryl-ACP + Malonyl-acyl-carrierprotein- => CO2 + 3-Oxohexanoyl-[acp] + ACP in the cytosol. butyryl-[acyl-carrier protein]:malonyl-[acyl-carrier-protein] (EC 2.3.1.41), encoded by (peg.1610) or (peg.2965).
- NADP + D-3-Hydroxyhexanoyl-[acp] <=> NADPH + H+ + 3-Oxohexanoyl-[acp] in the cytosol. (3R)-3-Hydroxyhexanoyl-[acyl-carrier-protein]:NADP+ oxidoreductase (EC 1.1.1.100), encoded by (peg.2967) or (peg.4784).
- H+ + Myristoyl-ACP + Malonyl-acyl-carrierprotein- => CO2 + 3-oxohexadecanoyl-acp + ACP in the cytosol. Tetradecanoyl-[acyl-carrier protein]:malonyl-[acyl-carrier-protein] (EC 2.3.1.41), encoded by (peg.1610) or (peg.2965).
- NADP + R-3-hydroxypalmitoyl-acyl-carrierprotein- <=> NADPH + H+ + 3-oxohexadecanoyl-acp in the cytosol. (3R)-3-Hydroxypalmitoyl-[acyl-carrier-protein]:NADP+ oxidoreductase (EC 1.1.1.100), encoded by (peg.2967) or (peg.4784).
- H+ + Hexanoyl-ACP + Malonyl-acyl-carrierprotein- => CO2 + 3-oxooctanoyl-acp + ACP in the cytosol. hexanoyl-[acyl-carrier protein]:malonyl-[acyl-carrier-protein] (EC 2.3.1.41), encoded by (peg.1610) or (peg.2965).
- NADP + (R)-3-Hydroxyoctanoyl-[acyl-carrier protein] <=> NADPH + H+ + 3-oxooctanoyl-acp in the cytosol. (3R)-3-Hydroxyoctanoyl-[acyl-carrier-protein]:NADP+ oxidoreductase (EC 1.1.1.100), encoded by (peg.2967) or (peg.4784).
- H+ + Malonyl-acyl-carrierprotein- + Acetyl-ACP => CO2 + Acetoacetyl-ACP + ACP in the cytosol. Acyl-[acyl-carrier-protein]:malonyl-[acyl-carrier-protein] (EC 2.3.1.41), encoded by (peg.1610) or (peg.2965).
- NADP + (R)-3-Hydroxybutanoyl-[acyl-carrier protein] <=> NADPH + H+ + Acetoacetyl-ACP in the cytosol. (3R)-3-Hydroxybutanoyl-[acyl-carrier protein]:NADP+ oxidoreductase (EC 1.1.1.100), encoded by (peg.2967) or (peg.4784).
- H+ + Dodecanoyl-ACP + Malonyl-acyl-carrierprotein- => CO2 + 3-oxotetradecanoyl-acp + ACP in the cytosol. dodecanoyl-[acyl-carrier-protein]:malonyl-[acyl-carrier-protein] (EC 2.3.1.41), encoded by (peg.1610) or (peg.2965).
- NADP + HMA <=> NADPH + H+ + 3-oxotetradecanoyl-acp in the cytosol. (3R)-3-Hydroxytetradecanoyl-[acyl-carrier-protein]:NADP+ (EC 1.1.1.100), encoded by (peg.2967) or (peg.4784).
- H+ + Octanoyl-ACP + Malonyl-acyl-carrierprotein- => CO2 + 3-oxodecanoyl-acp + ACP in the cytosol. Octanoyl-[acyl-carrier protein]:malonyl-[acyl-carrier-protein] (EC 2.3.1.41), encoded by (peg.1610) or (peg.2965).
- NADP + (R)-3-Hydroxydecanoyl-[acyl-carrier protein] <=> NADPH + H+ + 3-oxodecanoyl-acp in the cytosol. (3R)-3-Hydroxydecanoyl-[acyl-carrier-protein]:NADP+ oxidoreductase (EC 1.1.1.100), encoded by (peg.2967) or (peg.4784).
- D-3-Hydroxyhexanoyl-[acp] <=> H2O + (2E)-Hexenoyl-[acp] in the cytosol. (3R)-3-Hydroxybutanoyl-[acyl-carrier-protein] hydro-lyase (EC 2.3.1.85), encoded by (peg.1611) or (peg.3645).
- NADH + H+ + (2E)-Hexenoyl-[acp] => NAD + Hexanoyl-ACP in the cytosol. Hexanoyl-[acyl-carrier protein]:malonyl-CoA (EC 1.3.1.9), encoded by peg.1807.
- HMA <=> H2O + (2E)-Tetradecenoyl-[acp] in the cytosol. (3R)-3-Hydroxypalmitoyl-[acyl-carrier-protein] hydro-lyase (EC 2.3.1.85), encoded by (peg.1611) or (peg.3645).
- NADH + H+ + (2E)-Tetradecenoyl-[acp] => NAD + Myristoyl-ACP in the cytosol. Tetradecanoyl-[acyl-carrier protein]:malonyl-CoA (EC 1.3.1.9), encoded by peg.1807.
- (R)-3-Hydroxyoctanoyl-[acyl-carrier protein] <=> H2O + (2E)-Octenoyl-[acp] in the cytosol. (3R)-3-Hydroxybutanoyl-[acyl-carrier-protein] hydro-lyase (EC 2.3.1.85), encoded by (peg.1611) or (peg.3645).
- NADH + H+ + (2E)-Octenoyl-[acp] => NAD + Octanoyl-ACP in the cytosol. Octanoyl-[acyl-carrier protein]:malonyl-CoA (EC 1.3.1.9), encoded by peg.1807.
- R-3-hydroxypalmitoyl-acyl-carrierprotein- <=> H2O + (2E)-Hexadecenoyl-[acp] in the cytosol. (3R)-3-Hydroxypalmitoyl-[acyl-carrier-protein] hydro-lyase (EC 2.3.1.85), encoded by (peg.1611) or (peg.3645).
- NADH + H+ + (2E)-Hexadecenoyl-[acp] => NAD + hexadecanoyl-acp in the cytosol. Hexadecanoyl-[acyl-carrier protein]:malonyl-CoA (EC 1.3.1.9), encoded by peg.1807.
- (R)-3-Hydroxybutanoyl-[acyl-carrier protein] <=> H2O + But-2-enoyl-[acyl-carrier protein] in the cytosol. (3R)-3-Hydroxybutanoyl-[acyl-carrier-protein] hydro-lyase (EC 4.2.1.58), encoded by (peg.1611) or (peg.3645).
- NADH + H+ + But-2-enoyl-[acyl-carrier protein] => NAD + Butyryl-ACP in the cytosol. Butyryl-[acyl-carrier protein]:malonyl-CoA (EC 1.3.1.9), encoded by peg.1807.
- D-3-Hydroxydodecanoyl-[acp] <=> H2O + (2E)-Dodecenoyl-[acp] in the cytosol. (3R)-3-Hydroxybutanoyl-[acyl-carrier-protein] hydro-lyase (EC 2.3.1.85), encoded by (peg.1611) or (peg.3645).
- NADH + H+ + (2E)-Dodecenoyl-[acp] => NAD + Dodecanoyl-ACP in the cytosol. Dodecanoyl-[acyl-carrier protein]:malonyl-CoA (EC 1.3.1.9), encoded by peg.1807.
- Acetyl-CoA + Carboxybiotin-carboxyl-carrier protein <=> Malonyl-CoA + Holo-[carboxylase] in the cytosol. Acetyl-CoA:carbon-dioxide ligase (ADP-forming) (EC 6.4.1.2), encoded by peg.3112 and peg.3639.
- ATP + H2CO3 + Holo-[carboxylase] <=> ADP + Phosphate + H+ + Carboxybiotin-carboxyl-carrier protein in the cytosol. biotin-carboxyl-carrier-protein:carbon-dioxide ligase (ADP-forming) (EC 6.3.4.14), encoded by peg.4280 and peg.4844 and peg.4845.